One subsystem of 1174_or_mb1_mdr_rdr_dp_mb2_lib_bz_fix (JorgeAEP/JorgeEspejel_MasterThesis), a genome-scale metabolic model of an organism or community that the file does not name: 8 reactions and 2 genes.
The model file names no subsystems; reactions are grouped by the subsystem or pathway that their identifiers have in BiGG, VMH, KEGG or MetaCyc, so a group may be only a fragment of its pathway.

1. NADH hydratase
   H2O + Nicotinamide adenine dinucleotide - reduced -> (R)-NADHX  (cytosol)
   Genes: CMLODL_05241 (can also be spontaneous)

2. NADHX epimerase
   Adenosine 5'-(3-{5-[(2S)-5-carbamoyl-2-hydroxy-3,4-dihydropyridin-1-yl]-5-deoxy-?-D-ribofuranosyl} dihydrogen diphosphate) <-> (R)-NADHX  (cytosol)
   Genes: CMLODL_03025

3. NADH hydratase
   H2O + Nicotinamide adenine dinucleotide - reduced -> Adenosine 5'-(3-{5-[(2S)-5-carbamoyl-2-hydroxy-3,4-dihydropyridin-1-yl]-5-deoxy-?-D-ribofuranosyl} dihydrogen diphosphate)  (cytosol)
   Genes: CMLODL_05241 (can also be spontaneous)

4. NADHX dehydratase
   ADP + Adenosine 5'-(3-{5-[(2S)-5-carbamoyl-2-hydroxy-3,4-dihydropyridin-1-yl]-5-deoxy-?-D-ribofuranosyl} dihydrogen diphosphate) -> AMP + H+ + Nicotinamide adenine dinucleotide - reduced + Phosphate  (cytosol)
   Genes: CMLODL_03025

5. NADPH hydratase
   H2O + Nicotinamide adenine dinucleotide phosphate - reduced -> (R)-NADPHX  (cytosol)
   Genes: CMLODL_05241 (can also be spontaneous)

6. NADPHX epimerase
   (R)-NADPHX <-> (S)-NADPHX  (cytosol)
   Genes: CMLODL_03025

7. NADPHX dehydratase
   ADP + (S)-NADPHX -> AMP + H+ + Nicotinamide adenine dinucleotide phosphate - reduced + Phosphate  (cytosol)
   Genes: CMLODL_03025

8. NADPH hydratase
   H2O + Nicotinamide adenine dinucleotide phosphate - reduced -> (S)-NADPHX  (cytosol)
   Genes: CMLODL_05241 (can also be spontaneous)

Subsystem: Metabolite Repair